E. coli iJR904 (bioasp/meneco-pp): Threonine and Lysine Metabolism
Organism: an organism or community that the file does not name
8 reactions.
The model file names no subsystems; reactions are grouped by the subsystem or pathway that their identifiers have in BiGG, VMH, KEGG or MetaCyc, so a group may be only a fragment of its pathway.

1. Aspartate kinase (ASPK), EC 2.7.2.4
   asp-L + ATP C10H12N5O13P3 ⇌ ADP C10H12N5O10P2 + 4-Phospho-L-aspartate  (cytosol)

2. L-allo-threonine dehydrogenase (ATHRDHr), EC 1.1.1.381
   athr-L + Nicotinamide adenine dinucleotide phosphate ⇌ L-2-Amino-3-oxobutanoate + H+ + Nicotinamide adenine dinucleotide phosphate - reduced  (cytosol)

3. L-2-amino-3-oxobutanoate decarboxylation (spontaneous) (AOBUTDs), EC 1.1.1.381
   L-2-Amino-3-oxobutanoate + H+ → CO2 + Aminoacetone  (cytosol)

4. Dihydrodipicolinate synthase (DHDPS)
   L-Aspartate 4-semialdehyde + Pyruvate → 2,3-Dihydrodipicolinate + H+ + 2 H2O  (cytosol)

5. Homoserine kinase (HSK), EC 2.7.1.39
   ATP C10H12N5O13P3 + hom-L → ADP C10H12N5O10P2 + H+ + O-Phospho-L-homoserine  (cytosol)

6. Phospho-L-threonine phosphatase (periplasmic) (PTHRpp), EC 3.1.3
   H2O + L-Threonine O-3-phosphate → Phosphate + thr-L  (periplasm)

7. Succinyl-diaminopimelate desuccinylase (SDPDS), EC 3.5.1.18
   H2O + N-Succinyl-LL-2,6-diaminoheptanedioate → Succinate + 26dap-LL  (cytosol)

8. Diaminopimelate epimerase (DAPE), EC 5.1.1.7
   26dap-LL ⇌ Meso-2,6-Diaminoheptanedioate  (cytosol)